CA1 (SystemsBioinformatics/pub-data): Valine, leucine, and isoleucine metabolism
Organism: an organism or community that the file does not name
19 reactions and 25 genes.
The model file names no subsystems; reactions are grouped by the subsystem or pathway that their identifiers have in BiGG, VMH, KEGG or MetaCyc, so a group may be only a fragment of its pathway.

1. 3-hydroxyisobutyryl-CoA hydrolase (R_3HBCOAHL), EC 3.1.2.4
   H2O + (S)-3-Hydroxyisobutyryl-CoA → H+ + Coenzyme A + 3-Hydroxy-2-methylpropanoate  (cytosol)
   Note: MetaNetX (MNX) Equation: MNXR32754

2. 3-hydroxyisobutyrate dehydrogenase (R_HIBDkt), EC 1.1.1.35
   Nicotinamide adenine dinucleotide + 3-Hydroxy-2-methylpropanoate → H+ + Nicotinamide adenine dinucleotide - reduced + (S)-Methylmalonate semialdehyde  (cytosol)
   Genes: BP1447 or BP3053
   Note: MetaNetX (MNX) Equation: MNXR2960

3. Acetolactate synthase (R_ACLS), EC 2.2.1.6
   H+ + 2 Pyruvate → CO2 + (S)-2-Acetolactate  (cytosol)
   Genes: BP0467 or BP0773 or BP0789 or BP0860 or BP1535 or BP1538 or BP1860 or (BP0789 and BP0790)
   Note: BioCyc: META:ACETOLACTSYN-RXN
MetaNetX (MNX) Equation: MNXR68259
KEGG Reaction: R00226
RHEA: 25249;25250;25251;25252
UniPathway Reaction: UCR00226;UER00677

4. Ketol-acid reductoisomerase (2,3-dihydroxy-3-methylbutanoate) (R_KARA1), EC 1.1.1.86
   Nicotinamide adenine dinucleotide phosphate + (R)-2,3-Dihydroxy-3-methylbutanoate ⇌ H+ + Nicotinamide adenine dinucleotide phosphate - reduced + (S)-2-Acetolactate  (cytosol)
   Genes: BP0791
   Note: BioCyc: META:ACETOLACTREDUCTOISOM-RXN;META:RXN-16061
BioPath Reaction: RXN01210
MetaNetX (MNX) Equation: MNXR69294
KEGG Reaction: R04439
RHEA: 22068;22069;22070;22071
UniPathway Reaction: UER00060

5. Acyl CoA dehydrogenase  isobutyryl CoA (R_ACOADH2), EC 1.3.99.2
   O2 + 2 Isobutyryl-CoA → 2 H2O + 2 2-Methylprop-2-enoyl-CoA  (cytosol)
   Genes: BP3308
   Note: MetaNetX (MNX) Equation: MNXR428

6. Dihydroxy-acid dehydratase (2,3-dihydroxy-3-methylbutanoate) (R_DHAD1), EC 4.2.1.9
   (R)-2,3-Dihydroxy-3-methylbutanoate → H2O + 3-Methyl-2-oxobutanoate  (cytosol)
   Genes: BP0289 or BP3043 or BP3325
   Note: BioCyc: META:DIHYDROXYISOVALDEHYDRAT-RXN
BioPath Reaction: RXN00558
MetaNetX (MNX) Equation: MNXR68691
KEGG Reaction: R04441
RHEA: 24809;24810;24811;24812
UniPathway Reaction: UCR04441;UER00061

7. 2-isopropylmalate synthase (R_IPPS), EC 2.3.3.13
   H2O + 3-Methyl-2-oxobutanoate + Acetyl-CoA → H+ + Coenzyme A + 3-Carboxy-3-hydroxy-4-methylpentanoate  (cytosol)
   Genes: BP0131
   Note: BioCyc: META:2-ISOPROPYLMALATESYN-RXN
BioPath Reaction: RXN01115
MetaNetX (MNX) Equation: MNXR3135
KEGG Reaction: R01213
RHEA: 21524;21525;21526;21527
UniPathway Reaction: UCR01213;UER00070

8. 2-isopropylmalate hydratase (R_IPPMIb), EC 4.2.1.33
   H2O + 2-Isopropylmaleate ⇌ 3-Carboxy-3-hydroxy-4-methylpentanoate  (cytosol)
   Genes: BP1481 or (BP1481 and BP1482)
   Note: BioCyc: META:3-ISOPROPYLMALISOM-RXN
BioPath Reaction: RXN01202
MetaNetX (MNX) Equation: MNXR3134
KEGG Reaction: R03968
RHEA: 16293;16294;16295;16296
UniPathway Reaction: UCR03968

9. Valine transaminase (R_VALTA), EC 2.6.1.6
   2-Oxoglutarate + L-Valine ⇌ L-Glutamate + 3-Methyl-2-oxobutanoate  (cytosol)
   Genes: BP3398 or BP3571
   Note: BioCyc: META:BRANCHED-CHAINAMINOTRANSFERVAL-RXN
MetaNetX (MNX) Equation: MNXR32586
KEGG Reaction: R01214
RHEA: 24813;24814;24815;24816
UniPathway Reaction: UCR01214;UER00062

10. Isoleucine transaminase (R_ILETA), EC 2.6.1.42
   2-Oxoglutarate + L-Isoleucine ⇌ L-Glutamate + (S)-3-Methyl-2-oxopentanoate  (cytosol)
   Genes: BP3398 or BP3571
   Note: BioCyc: META:BRANCHED-CHAINAMINOTRANSFERILEU-RXN
MetaNetX (MNX) Equation: MNXR31743
KEGG Reaction: R02199
RHEA: 24801;24802;24803;24804
UniPathway Reaction: UCR02199;UER00058

11. Leucine transaminase (R_LEUTA), EC 2.6.1.67
   2-Oxoglutarate + L-Leucine ⇌ L-Glutamate + 4-Methyl-2-oxopentanoate  (cytosol)
   Genes: BP3571
   Note: BioCyc: META:BRANCHED-CHAINAMINOTRANSFERLEU-RXN
MetaNetX (MNX) Equation: MNXR31792
KEGG Reaction: R01090
RHEA: 18321;18322;18323;18324
UniPathway Reaction: UCR01090;UER00073;UER00857

12. Leucine transaminase (irreversible) (R_LEUTAi), EC 2.6.1.67
   L-Glutamate + 4-Methyl-2-oxopentanoate → 2-Oxoglutarate + L-Leucine  (cytosol)
   Genes: BP2858 or BP3398 or BP3571
   Note: BioCyc: META:BRANCHED-CHAINAMINOTRANSFERLEU-RXN
MetaNetX (MNX) Equation: MNXR31792
KEGG Reaction: R01090
RHEA: 18321;18322;18323;18324
UniPathway Reaction: UCR01090;UER00073;UER00857

13. 3-isopropylmalate dehydrogenase (R_IPMD), EC 1.1.1.85
   Nicotinamide adenine dinucleotide + 3-Carboxy-2-hydroxy-4-methylpentanoate → H+ + Nicotinamide adenine dinucleotide - reduced + 3-Carboxy-4-methyl-2-oxopentanoate  (cytosol)
   Genes: BP1483
   Note: BioCyc: META:3-ISOPROPYLMALDEHYDROG-RXN
MetaNetX (MNX) Equation: MNXR3132
KEGG Reaction: R04426
RHEA: 10892;10893;10894;10895
UniPathway Reaction: UCR04426

14. 2-Oxo-4-methyl-3-carboxypentanoate decarboxylation (R_OMCDC), EC 1.1.1.85
   H+ + 3-Carboxy-4-methyl-2-oxopentanoate → CO2 + 4-Methyl-2-oxopentanoate  (cytosol)
   Genes: none (spontaneous)
   Note: BioCyc: META:RXN-7800
MetaNetX (MNX) Equation: MNXR3962
KEGG Reaction: R01652
RHEA: 25078;25079;25080;25081
UniPathway Reaction: UCR01652

15. 3-isopropylmalate dehydratase (R_IPPMIa), EC 4.2.1.33
   3-Carboxy-2-hydroxy-4-methylpentanoate ⇌ H2O + 2-Isopropylmaleate  (cytosol)
   Genes: BP1481 or (BP1481 and BP1482)
   Note: BioCyc: META:RXN-8991
BioPath Reaction: RXN00952
MetaNetX (MNX) Equation: MNXR3133
KEGG Reaction: R04001
RHEA: 10676;10677;10678;10679
UniPathway Reaction: UCR04001

16. L-threonine deaminase (R_THRD_L), EC 4.3.1.19
   L-Threonine → Ammonium + 2-Oxobutanoate  (cytosol)
   Genes: BP0139 or BP0798 or BP3420
   Note: MetaNetX (MNX) Equation: MNXR84302

17. 2-aceto-2-hydroxybutanoate synthase (R_ACHBS), EC 2.2.1.6
   H+ + Pyruvate + 2-Oxobutanoate → CO2 + (S)-2-Aceto-2-hydroxybutanoate  (cytosol)
   Genes: BP0467 or BP0789 or BP0860 or BP1538 or BP1860 or (BP0789 and BP0790)
   Note: RHEA: 27654;27655;27656;27657
BioCyc: META:ACETOOHBUTSYN-RXN
MetaNetX (MNX) Equation: MNXR76182
KEGG Reaction: R08648

18. Ketol-acid reductoisomerase (2-Acetolactate) (R_KARA2), EC 1.1.1.86
   H+ + Nicotinamide adenine dinucleotide phosphate - reduced + (S)-2-Aceto-2-hydroxybutanoate ⇌ Nicotinamide adenine dinucleotide phosphate + (R)-2,3-Dihydroxy-3-methylpentanoate  (cytosol)
   Genes: BP0791
   Note: BioCyc: META:ACETOOHBUTREDUCTOISOM-RXN;META:RXN-16062
BioPath Reaction: RXN01320
MetaNetX (MNX) Equation: MNXR72831
RHEA: 13493;13494;13495;13496
UniPathway Reaction: UER00056

19. Dihydroxy-acid dehydratase (2,3-dihydroxy-3-methylpentanoate) (R_DHAD2), EC 4.2.1.9
   (R)-2,3-Dihydroxy-3-methylpentanoate → H2O + (S)-3-Methyl-2-oxopentanoate  (cytosol)
   Genes: BP0289 or BP3043 or BP3325
   Note: BioCyc: META:DIHYDROXYMETVALDEHYDRAT-RXN
BioPath Reaction: RXN00766
MetaNetX (MNX) Equation: MNXR1536
KEGG Reaction: R05070
RHEA: 27694;27695;27696;27697
UniPathway Reaction: UCR05070;UER00057